Glycerophospholipid metabolism in an organism or community that the file does not name
Subsystem of SRR9275282.asm1 (Gibbons-Lab/2021_microbiome_course_data), a genome-scale metabolic model of an organism or community that the file does not name. It holds 88 reactions and 13 genes.
The model file names no subsystems; reactions are grouped by the subsystem or pathway that their identifiers have in BiGG, VMH, KEGG or MetaCyc, so a group may be only a fragment of its pathway.

reaction | equation | compartment | EC | gene rule | PMID
2-acyl-glycerophospho-ethanolamine acyltransferase (n-C14:0) | 2-Acyl-sn-glycero-3-phosphoethanolamine (n-C14:0) + ATP + Tetradecanoate (n-C14:0) -> AMP + Phosphatidylethanolamine (ditetradecanoyl, n-C14:0) + Diphosphate | cytosol | - | k141_107_141 or k141_244_26 or k141_270_72 | -
2-acyl-glycerophospho-ethanolamine acyltransferase (n-C16:0) | 2-Acyl-sn-glycero-3-phosphoethanolamine (n-C16:0) + ATP + Hexadecanoate (n-C16:0) -> AMP + Phosphatidylethanolamine (dihexadecanoyl, n-C16:0) + Diphosphate | cytosol | 2.3.1.40 | k141_107_141 or k141_244_26 or k141_270_72 | -
2-acyl-glycerophospho-ethanolamine acyltransferase (n-C18:0) | 2-Acyl-sn-glycero-3-phosphoethanolamine (n-C18:0) + ATP + Octadecanoate (n-C18:0) -> AMP + Phosphatidylethanolamine (dioctadecanoyl, n-C18:0) + Diphosphate | cytosol | 2.3.1.40 | k141_107_141 or k141_244_26 or k141_270_72 | -
2-acyl-glycerophospho-ethanolamine acyltransferase (n-C18:1) | 2-Acyl-sn-glycero-3-phosphoethanolamine (n-C18:1) + ATP + Octadecenoate (n-C18:1) -> AMP + Phosphatidylethanolamine (dioctadec-11-enoyl, n-C18:1) + Diphosphate | cytosol | - | k141_107_141 or k141_244_26 or k141_270_72 | -
Acyl-(acyl carrier protein):phosphate acyltransferase (C12:0) | Dodecanoyl-ACP (n-C12:0ACP) + H+ + Phosphate -> Acyl carrier protein + Dodecanoly-phosphate (n-C12:0) | cytosol | - | k141_107_163 | -
Acylphosphatase (C12:0) | Dodecanoly-phosphate (n-C12:0) + H2O -> Dodecanoate (n-C12:0) + 2 H+ + Phosphate | cytosol | - | - | -
2-acyl-glycerophospho-ethanolamine acyltransferase (n-C12:0) | 2-Acyl-sn-glycero-3-phosphoethanolamine (n-C12:0) + ATP + Dodecanoate (n-C12:0) -> AMP + Phosphatidylethanolamine (didodecanoyl, n-C12:0) + Diphosphate | cytosol | - | k141_107_141 or k141_244_26 or k141_270_72 | -
Acyl-(acyl carrier protein):phosphate acyltransferase (C14:1) | H+ + Phosphate + Cis-tetradec-7-enoyl-[acyl-carrier protein] (n-C14:1) -> Acyl carrier protein + Tetradecanoyl-phosphate (n-C14:1) | cytosol | - | k141_107_163 | -
Acylphosphatase (C14:1) | H2O + Tetradecanoyl-phosphate (n-C14:1) -> 2 H+ + Phosphate + Tetradecenoate (n-C14:1) | cytosol | - | - | -
2-acyl-glycerophospho-ethanolamine acyltransferase (n-C14:1) | 2-Acyl-sn-glycero-3-phosphoethanolamine (n-C14:1) + ATP + Tetradecenoate (n-C14:1) -> AMP + Phosphatidylethanolamine (ditetradec-7-enoyl, n-C14:1) + Diphosphate | cytosol | - | k141_107_141 or k141_244_26 or k141_270_72 | -
Acyl-(acyl carrier protein):phosphate acyltransferase (C16:1) | H+ + Cis-hexadec-9-enoyl-[acyl-carrier protein] (n-C16:1) + Phosphate -> Acyl carrier protein + Hexadecanoyl-phosphate (n-C16:1) | cytosol | - | k141_107_163 | -
Acylphosphatase (C16:1) | H2O + Hexadecanoyl-phosphate (n-C16:1) -> 2 H+ + Hexadecenoate (n-C16:1) + Phosphate | cytosol | - | - | -
2-acyl-glycerophospho-ethanolamine acyltransferase (n-C16:1) | 2-Acyl-sn-glycero-3-phosphoethanolamine (n-C16:1) + ATP + Hexadecenoate (n-C16:1) -> AMP + Phosphatidylethanolamine (dihexadec-9enoyl, n-C16:1) + Diphosphate | cytosol | - | k141_107_141 or k141_244_26 or k141_270_72 | -
Cardiolipin synthase (n-C16:0) | 2 Phosphatidylglycerol (dihexadecanoyl, n-C16:0) <-> Cardiolipin (tetrahexadecanoyl, n-C16:0) + Glycerol | cytosol | - | k141_148_54 | -
CLS | CDP-1,2-dihexadecanoylglycerol + Phosphatidylglycerol (dihexadecanoyl, n-C16:0) <-> Cardiolipin (tetrahexadecanoyl, n-C16:0) + CMP + H+ | cytosol | - | - | -
Diacylglycerol kinase (n-C12:0) | 1,2-Diacyl-sn-glycerol (didodecanoyl, n-C12:0) + ATP -> ADP + H+ + 1,2-didodecanoyl-sn-glycerol 3-phosphate | cytosol | - | k141_101_35 or k141_76_55 | -
CDP-diacylglycerol synthetase (n-C12:0) | CTP + H+ + 1,2-didodecanoyl-sn-glycerol 3-phosphate -> CDP-1,2-didodecanoylglycerol + Diphosphate | cytosol | 2.7.7.41 | k141_148_70 | -
Phosphatidylglycerol synthase (n-C12:0) | CDP-1,2-didodecanoylglycerol + Glycerol 3-phosphate -> CMP + H+ + Phosphatidylglycerophosphate (didodecanoyl, n-C12:0) | cytosol | 2.7.8.5 | - | -
Phosphatidylglycerol phosphate phosphatase (n-C14:0) | H2O + Phosphatidylglycerophosphate (didodecanoyl, n-C12:0) -> Phosphatidylglycerol (didodecanoyl, n-C12:0) + Phosphate | cytosol | 3.1.3.27 | - | -
Phosphatidylserine syntase (n-C12:0) | CDP-1,2-didodecanoylglycerol + L-Serine -> CMP + H+ + Phosphatidylserine (didodecanoyl, n-C12:0) | cytosol | 2.7.8.8 | k141_148_34 | -
Phosphatidylserine decarboxylase (n-C12:0) | H+ + Phosphatidylserine (didodecanoyl, n-C12:0) -> CO2 + Phosphatidylethanolamine (didodecanoyl, n-C12:0) | cytosol | 4.1.1.65 | k141_148_35 | -
Diacylglycerol kinase (n-C14:0) | 1,2-Diacyl-sn-glycerol (ditetradecanoyl, n-C14:0) + ATP -> ADP + H+ + 1,2-ditetradecanoyl-sn-glycerol 3-phosphate | cytosol | - | k141_101_35 or k141_76_55 | -
CDP-diacylglycerol synthetase (n-C14:0) | CTP + H+ + 1,2-ditetradecanoyl-sn-glycerol 3-phosphate -> CDP-1,2-ditetradecanoylglycerol + Diphosphate | cytosol | 2.7.7.41 | k141_148_70 | -
Phosphatidylglycerol synthase (n-C14:0) | CDP-1,2-ditetradecanoylglycerol + Glycerol 3-phosphate -> CMP + H+ + Phosphatidylglycerophosphate (ditetradecanoyl, n-C14:0) | cytosol | - | - | -
Phosphatidylglycerol phosphate phosphatase (n-C14:0) | H2O + Phosphatidylglycerophosphate (ditetradecanoyl, n-C14:0) -> Phosphatidylglycerol (ditetradecanoyl, n-C14:0) + Phosphate | cytosol | - | - | -
Diacylglycerol kinase (n-C14:1) | 1,2-Diacyl-sn-glycerol (ditetradec-7-enoyl, n-C14:1) + ATP -> ADP + H+ + 1,2-ditetradec-7-enoyl-sn-glycerol 3-phosphate | cytosol | - | k141_101_35 | -
CDP-diacylglycerol synthetase (n-C14:1) | CTP + H+ + 1,2-ditetradec-7-enoyl-sn-glycerol 3-phosphate -> CDP-1,2-ditetradec-7-enoylglycerol + Diphosphate | cytosol | 2.7.7.41 | k141_148_70 | -
Phosphatidylglycerol synthase (n-C14:1) | CDP-1,2-ditetradec-7-enoylglycerol + Glycerol 3-phosphate -> CMP + H+ + Phosphatidylglycerophosphate (ditetradec-7-enoyl, n-C14:1) | cytosol | - | - | -
Phosphatidylglycerol phosphate phosphatase (n-C14:1) | H2O + Phosphatidylglycerophosphate (ditetradec-7-enoyl, n-C14:1) -> Phosphatidylglycerol (ditetradec-7-enoyl, n-C14:1) + Phosphate | cytosol | - | - | -
Diacylglycerol kinase (n-C16:0) | 1,2-Diacyl-sn-glycerol (dihexadecanoyl, n-C16:0) + ATP -> ADP + H+ + 1,2-dihexadecanoyl-sn-glycerol 3-phosphate | cytosol | 2.7.1.107 | k141_101_35 or k141_76_55 | -
CDP-diacylglycerol synthetase (n-C16:0) | CTP + H+ + 1,2-dihexadecanoyl-sn-glycerol 3-phosphate -> CDP-1,2-dihexadecanoylglycerol + Diphosphate | cytosol | 2.7.7.41 | k141_148_70 | -
Diacylglycerol kinase (n-C16:1) | 1,2-Diacyl-sn-glycerol (dihexadec-9-enoyl, n-C16:1) + ATP -> ADP + H+ + 1,2-dihexadec-9-enoyl-sn-glycerol 3-phosphate | cytosol | - | k141_101_35 or k141_76_55 | -
CDP-diacylglycerol synthetase (n-C16:1) | CTP + H+ + 1,2-dihexadec-9-enoyl-sn-glycerol 3-phosphate -> CDP-1,2-dihexadec-9-enoylglycerol + Diphosphate | cytosol | 2.7.7.41 | k141_148_70 | -
Phosphatidylglycerol synthase (n-C16:1) | CDP-1,2-dihexadec-9-enoylglycerol + Glycerol 3-phosphate -> CMP + H+ + Phosphatidylglycerophosphate (dihexadec-9-enoyl, n-C16:1) | cytosol | 2.7.8.5 | - | -
Phosphatidylglycerol phosphate phosphatase (n-C16:1) | H2O + Phosphatidylglycerophosphate (dihexadec-9-enoyl, n-C16:1) -> Phosphatidylglycerol (dihexadec-9-enoyl, n-C16:1) + Phosphate | cytosol | 3.1.3.27 | - | -
Phosphatidylserine syntase (n-C16:1) | CDP-1,2-dihexadec-9-enoylglycerol + L-Serine -> CMP + H+ + Phosphatidylserine (dihexadec-9-enoyl, n-C16:1) | cytosol | 2.7.8.8 | k141_148_34 | -
Phosphatidylserine decarboxylase (n-C16:1) | H+ + Phosphatidylserine (dihexadec-9-enoyl, n-C16:1) -> CO2 + Phosphatidylethanolamine (dihexadec-9enoyl, n-C16:1) | cytosol | 4.1.1.65 | k141_148_35 | -
Diacylglycerol kinase (n-C18:0) | 1,2-Diacyl-sn-glycerol (dioctadecanoyl, n-C18:0) + ATP -> ADP + H+ + 1,2-dioctadecanoyl-sn-glycerol 3-phosphate | cytosol | - | k141_101_35 or k141_76_55 | -
CDP-diacylglycerol synthetase (n-C18:0) | CTP + H+ + 1,2-dioctadecanoyl-sn-glycerol 3-phosphate -> CDP-1,2-dioctadecanoylglycerol + Diphosphate | cytosol | 2.7.7.41 | k141_148_70 | -
Phosphatidylglycerol synthase (n-C18:0) | CDP-1,2-dioctadecanoylglycerol + Glycerol 3-phosphate -> CMP + H+ + Phosphatidylglycerophosphate (dioctadecanoyl, n-C18:0) | cytosol | 2.7.8.5 | - | -
Phosphatidylglycerol phosphate phosphatase (n-C18:0) | H2O + Phosphatidylglycerophosphate (dioctadecanoyl, n-C18:0) -> Phosphatidylglycerol (dioctadecanoyl, n-C18:0) + Phosphate | cytosol | 3.1.3.27 | - | -
Diacylglycerol kinase (n-C18:1) | 1,2-Diacyl-sn-glycerol (dioctadec-11-enoyl, n-C18:1) + ATP -> ADP + H+ + 1,2-dioctadec-11-enoyl-sn-glycerol 3-phosphate | cytosol | - | k141_101_35 or k141_76_55 | -
CDP-diacylglycerol synthetase (n-C18:1) | CTP + H+ + 1,2-dioctadec-11-enoyl-sn-glycerol 3-phosphate -> CDP-1,2-dioctadec-11-enoylglycerol + Diphosphate | cytosol | 2.7.7.41 | k141_148_70 | -
Phosphatidylglycerol synthase (n-C18:1) | CDP-1,2-dioctadec-11-enoylglycerol + Glycerol 3-phosphate -> CMP + H+ + Phosphatidylglycerophosphate (dioctadec-11-enoyl, n-C18:1) | cytosol | 2.7.8.5 | - | -
Phosphatidylglycerol phosphate phosphatase (n-C18:1) | H2O + Phosphatidylglycerophosphate (dioctadec-11-enoyl, n-C18:1) -> Phosphatidylglycerol (dioctadec-11-enoyl, n-C18:1) + Phosphate | cytosol | 3.1.3.27 | - | -
Glycerol 3 phosphate dehydrogenase  NAD | Dihydroxyacetone phosphate + H+ + NADH <-> Glycerol 3-phosphate + NAD+ | cytosol | 1.1.1.8, 1.1.1.94 | k141_30_14 | -
Glycerol-3-phosphate acyltransferase (C12:0) | Dodecanoyl-ACP (n-C12:0ACP) + Glycerol 3-phosphate -> 1-dodecanoyl-sn-glycerol 3-phosphate + Acyl carrier protein | cytosol | 2.3.1.15 | k141_107_163 | -
1-tetradecanoyl-sn-glycerol 3-phosphate O-acyltransferase (n-C12:0) | 1-dodecanoyl-sn-glycerol 3-phosphate + Dodecanoyl-ACP (n-C12:0ACP) -> Acyl carrier protein + 1,2-didodecanoyl-sn-glycerol 3-phosphate | cytosol | 2.3.1.51 | k141_183_42 | -
Glycerol-3-phosphate acyltransferase (C14:1) | Glycerol 3-phosphate + Cis-tetradec-7-enoyl-[acyl-carrier protein] (n-C14:1) -> 1-tetradec-7-enoyl-sn-glycerol 3-phosphate + Acyl carrier protein | cytosol | 2.3.1.15 | k141_107_163 | -
1-tetradec-7-enoyl-sn-glycerol 3-phosphate O-acyltransferase (n-C14:1) | 1-tetradec-7-enoyl-sn-glycerol 3-phosphate + Cis-tetradec-7-enoyl-[acyl-carrier protein] (n-C14:1) -> Acyl carrier protein + 1,2-ditetradec-7-enoyl-sn-glycerol 3-phosphate | cytosol | 2.3.1.51 | k141_183_42 | -
Glycerol-3-phosphate acyltransferase (C16:1) | Glycerol 3-phosphate + Cis-hexadec-9-enoyl-[acyl-carrier protein] (n-C16:1) -> 1-hexadec-9-enoyl-sn-glycerol 3-phosphate + Acyl carrier protein | cytosol | 2.3.1.15 | k141_107_163 | -
1-hexadec-7-enoyl-sn-glycerol 3-phosphate O-acyltransferase (n-C16:1) | 1-hexadec-9-enoyl-sn-glycerol 3-phosphate + Cis-hexadec-9-enoyl-[acyl-carrier protein] (n-C16:1) -> Acyl carrier protein + 1,2-dihexadec-9-enoyl-sn-glycerol 3-phosphate | cytosol | 2.3.1.51 | k141_183_42 | -
Lysophospholipase L2 (2-acylglycerophosphotidate, n-C14:1) | 2-tetradec-7-enoyl-sn-glycerol 3-phosphate + H2O -> Glycerol 3-phosphate + 2 H+ + Tetradecenoate (n-C14:1) | cytosol | 3.1.1.5 | - | -
Lysophospholipase L2 (2-acylglycerophosphoethanolamine, n-C12:0) | 2-Acyl-sn-glycero-3-phosphoethanolamine (n-C12:0) + H2O -> Dodecanoate (n-C12:0) + Sn-Glycero-3-phosphoethanolamine + H+ | cytosol | - | - | -
Glycerophosphodiester phosphodiesterase (Glycerophosphoethanolamine) | Sn-Glycero-3-phosphoethanolamine + H2O -> Ethanolamine + Glycerol 3-phosphate + H+ | cytosol | 3.1.4.2, 3.1.4.46 | - | -
Lysophospholipase L2 (2-acylglycerophosphoethanolamine, n-C16:1) | 2-Acyl-sn-glycero-3-phosphoethanolamine (n-C16:1) + H2O -> Sn-Glycero-3-phosphoethanolamine + H+ + Hexadecenoate (n-C16:1) | cytosol | - | - | -
Phosphatidylglycerol phosphate phosphatase (periplasm, n-C14:0) | H2O + Phosphatidylglycerophosphate (ditetradecanoyl, n-C14:0) -> Phosphatidylglycerol (ditetradecanoyl, n-C14:0) + Phosphate | periplasm | - | - | -
Cardiolipin synthase (periplasmic, n-C14:0) | 2 Phosphatidylglycerol (ditetradecanoyl, n-C14:0) <-> Cardiolipin (tetratetradecanoyl, n-C14:0) + Glycerol | periplasm | - | k141_148_54 or k141_161_8 | -
Cardiolipin hydrolase (periplasm, n-C14:0) | Cardiolipin (tetratetradecanoyl, n-C14:0) + H2O -> H+ + 1,2-ditetradecanoyl-sn-glycerol 3-phosphate + Phosphatidylglycerol (ditetradecanoyl, n-C14:0) | periplasm | - | - | -
Phosphatidate phosphatase (periplasmic, n-C14:0) | H2O + 1,2-ditetradecanoyl-sn-glycerol 3-phosphate -> 1,2-Diacyl-sn-glycerol (ditetradecanoyl, n-C14:0) + Phosphate | periplasm | - | - | -
Cardiolipin synthase (periplasmic, n-C12:0) | 2 Phosphatidylglycerol (didodecanoyl, n-C12:0) <-> Cardiolipin (tetradodecanoyl, n-C12:0) + Glycerol | periplasm | - | k141_148_54 or k141_161_8 | -
Cardiolipin hydrolase (periplasm, n-C12:0) | Cardiolipin (tetradodecanoyl, n-C12:0) + H2O -> H+ + 1,2-didodecanoyl-sn-glycerol 3-phosphate + Phosphatidylglycerol (didodecanoyl, n-C12:0) | periplasm | - | - | -
Phosphatidate phosphatase (periplasmic, n-C12:0) | H2O + 1,2-didodecanoyl-sn-glycerol 3-phosphate -> 1,2-Diacyl-sn-glycerol (didodecanoyl, n-C12:0) + Phosphate | periplasm | - | - | -
Cardiolipin synthase (periplasmic, n-C14:1) | 2 Phosphatidylglycerol (ditetradec-7-enoyl, n-C14:1) <-> Cardiolipin (tetratetradec-7-enoyl, n-C14:1) + Glycerol | periplasm | - | k141_148_54 or k141_161_8 | -
Cardiolipin hydrolase (periplasm, n-C14:1) | Cardiolipin (tetratetradec-7-enoyl, n-C14:1) + H2O -> H+ + 1,2-ditetradec-7-enoyl-sn-glycerol 3-phosphate + Phosphatidylglycerol (ditetradec-7-enoyl, n-C14:1) | periplasm | - | - | -
Phosphatidate phosphatase (periplasmic, n-C14:1) | H2O + 1,2-ditetradec-7-enoyl-sn-glycerol 3-phosphate -> 1,2-Diacyl-sn-glycerol (ditetradec-7-enoyl, n-C14:1) + Phosphate | periplasm | - | - | -
Phospholipase A1 (phosphatidate, n-C14:1) (periplasm) | H2O + 1,2-ditetradec-7-enoyl-sn-glycerol 3-phosphate -> 2-tetradec-7-enoyl-sn-glycerol 3-phosphate + Tetradecenoate (n-C14:1) | periplasm | 3.1.1.32 | - | -
Cardiolipin synthase (periplasmic, n-C16:0) | 2 Phosphatidylglycerol (dihexadecanoyl, n-C16:0) <-> Cardiolipin (tetrahexadecanoyl, n-C16:0) + Glycerol | periplasm | - | k141_148_54 or k141_161_8 | -
Cardiolipin hydrolase (periplasm, n-C16:0) | Cardiolipin (tetrahexadecanoyl, n-C16:0) + H2O -> H+ + 1,2-dihexadecanoyl-sn-glycerol 3-phosphate + Phosphatidylglycerol (dihexadecanoyl, n-C16:0) | periplasm | - | - | -
Phosphatidate phosphatase (periplasmic, n-C16:0) | H2O + 1,2-dihexadecanoyl-sn-glycerol 3-phosphate -> 1,2-Diacyl-sn-glycerol (dihexadecanoyl, n-C16:0) + Phosphate | periplasm | 3.1.3.4 | - | -
Cardiolipin synthase (periplasmic, n-C16:1) | 2 Phosphatidylglycerol (dihexadec-9-enoyl, n-C16:1) <-> Cardiolipin (tetrahexadec-9-enoyl, n-C16:1) + Glycerol | periplasm | - | k141_148_54 or k141_161_8 | -
Cardiolipin hydrolase (periplasm, n-C16:1) | Cardiolipin (tetrahexadec-9-enoyl, n-C16:1) + H2O -> H+ + 1,2-dihexadec-9-enoyl-sn-glycerol 3-phosphate + Phosphatidylglycerol (dihexadec-9-enoyl, n-C16:1) | periplasm | - | - | -
Phosphatidate phosphatase (periplasmic, n-C16:1) | H2O + 1,2-dihexadec-9-enoyl-sn-glycerol 3-phosphate -> 1,2-Diacyl-sn-glycerol (dihexadec-9-enoyl, n-C16:1) + Phosphate | periplasm | - | - | -
Cardiolipin synthase (periplasmic, n-C18:0) | 2 Phosphatidylglycerol (dioctadecanoyl, n-C18:0) <-> Cardiolipin (tetraoctadecanoyl, n-C18:0) + Glycerol | periplasm | - | k141_148_54 or k141_161_8 | -
Cardiolipin hydrolase (periplasm, n-C18:0) | Cardiolipin (tetraoctadecanoyl, n-C18:0) + H2O -> H+ + 1,2-dioctadecanoyl-sn-glycerol 3-phosphate + Phosphatidylglycerol (dioctadecanoyl, n-C18:0) | periplasm | - | - | -
Phosphatidate phosphatase (periplasmic, n-C18:0) | H2O + 1,2-dioctadecanoyl-sn-glycerol 3-phosphate -> 1,2-Diacyl-sn-glycerol (dioctadecanoyl, n-C18:0) + Phosphate | periplasm | - | - | -
Cardiolipin synthase (periplasmic, n-C18:1) | 2 Phosphatidylglycerol (dioctadec-11-enoyl, n-C18:1) <-> Cardiolipin (tetraoctadec-11-enoyl, n-C18:1) + Glycerol | periplasm | - | k141_148_54 or k141_161_8 | -
Cardiolipin hydrolase (periplasm, n-C18:1) | Cardiolipin (tetraoctadec-11-enoyl, n-C18:1) + H2O -> H+ + 1,2-dioctadec-11-enoyl-sn-glycerol 3-phosphate + Phosphatidylglycerol (dioctadec-11-enoyl, n-C18:1) | periplasm | - | - | -
Phosphatidate phosphatase (periplasmic, n-C18:1) | H2O + 1,2-dioctadec-11-enoyl-sn-glycerol 3-phosphate -> 1,2-Diacyl-sn-glycerol (dioctadec-11-enoyl, n-C18:1) + Phosphate | periplasm | - | - | -
Phosphatidylglycerol phosphate phosphatase (periplasm, n-C18:0) | H2O + Phosphatidylglycerophosphate (dioctadecanoyl, n-C18:0) -> Phosphatidylglycerol (dioctadecanoyl, n-C18:0) + Phosphate | periplasm | 3.1.3.27 | - | -
Phosphatidylglycerol phosphate phosphatase (periplasm, n-C18:1) | H2O + Phosphatidylglycerophosphate (dioctadec-11-enoyl, n-C18:1) -> Phosphatidylglycerol (dioctadec-11-enoyl, n-C18:1) + Phosphate | periplasm | 3.1.3.27 | - | -
Phospholipase A1 (phosphatidylethanolamine, n-C12:0) (periplasm) | H2O + Phosphatidylethanolamine (didodecanoyl, n-C12:0) -> 2-Acyl-sn-glycero-3-phosphoethanolamine (n-C12:0) + Dodecanoate (n-C12:0) + H+ | periplasm | - | - | -
Phospholipase A1 (phosphatidylethanolamine, n-C14:0) (periplasm) | H2O + Phosphatidylethanolamine (ditetradecanoyl, n-C14:0) -> 2-Acyl-sn-glycero-3-phosphoethanolamine (n-C14:0) + H+ + Tetradecanoate (n-C14:0) | periplasm | - | - | -
Phospholipase A1 (phosphatidylethanolamine, n-C14:1) (periplasm) | H2O + Phosphatidylethanolamine (ditetradec-7-enoyl, n-C14:1) -> 2-Acyl-sn-glycero-3-phosphoethanolamine (n-C14:1) + H+ + Tetradecenoate (n-C14:1) | periplasm | - | - | -
Phospholipase A1 (phosphatidylethanolamine, n-C16:0) (periplasm) | H2O + Phosphatidylethanolamine (dihexadecanoyl, n-C16:0) -> 2-Acyl-sn-glycero-3-phosphoethanolamine (n-C16:0) + H+ + Hexadecanoate (n-C16:0) | periplasm | 3.1.1.32 | - | -
Phospholipase A1 (phosphatidylethanolamine, n-C16:1) (periplasm) | H2O + Phosphatidylethanolamine (dihexadec-9enoyl, n-C16:1) -> 2-Acyl-sn-glycero-3-phosphoethanolamine (n-C16:1) + H+ + Hexadecenoate (n-C16:1) | periplasm | - | - | -
Phospholipase A1 (phosphatidylethanolamine, n-C18:0) (periplasm) | H2O + Phosphatidylethanolamine (dioctadecanoyl, n-C18:0) -> 2-Acyl-sn-glycero-3-phosphoethanolamine (n-C18:0) + H+ + Octadecanoate (n-C18:0) | periplasm | 3.1.1.32 | - | -
Phospholipase A1 (phosphatidylethanolamine, n-C18:1) (periplasm) | H2O + Phosphatidylethanolamine (dioctadec-11-enoyl, n-C18:1) -> 2-Acyl-sn-glycero-3-phosphoethanolamine (n-C18:1) + H+ + Octadecenoate (n-C18:1) | periplasm | - | - | -